One subsystem of halo_metacycmodel_100 (Halo-GEM), a genome-scale metabolic model of an organism that the file does not name: 5 reactions and 7 genes.

1. ethanolamine ammonia-lyase, EC 4.3.1.7
   ethanolamine -> acetaldehyde + ammonium  (system)
   Genes: TD01GL000616 or TD01GL000617

2. alcohol dehydrogenase;ethanol dehydrogenase;NAD-dependent alcohol dehydrogenase;ethanol:NAD+ oxidoreductase, EC 1.1.1.1
   ethanol + NAD+ <-> acetaldehyde + NADH + H+  (system)
   Genes: TD01GL002994

3. acetaldehyde dehydrogenase (acylating);acetaldehyde dehydrogenase (acetylating);acylating aldehyde dehydrogenase, EC 1.2.1.10
   acetaldehyde + CoA + NAD+ <-> acetyl-CoA + NADH + H+  (system)
   Genes: TD01GL000435

4. phosphate acetyltransferase;phosphotransacetylase, EC 2.3.1.8
   acetyl-CoA + phosphate <-> acetyl phosphate + CoA  (system)
   Genes: TD01GL000936

5. acetate kinase, EC 2.7.2.1
   acetate + ATP <-> acetyl phosphate + ADP  (system)
   Genes: TD01GL000937 or TD01GL002065

Subsystem: ethanolamine utilization